One subsystem of Model Exported from COBRA Toolbox (hongzhonglu/yeast_GEM_multi_omics_analysis), a genome-scale metabolic model of Saccharomyces cerevisiae S288C: 25 reactions and 26 genes.

- ATP + L-arginine + tRNA(Arg) => AMP + Arg-tRNA(Arg) + diphosphate in the cytoplasm. arginyl-tRNA synthetase, encoded by YDR341C.
- ATP + L-arginine + tRNA(Arg) => AMP + Arg-tRNA(Arg) + diphosphate in the cytoplasm. arginyl-tRNA synthetase, encoded by MSR1 [YHR091C].
- ATP + L-asparagine + tRNA(Asn) => AMP + Asn-tRNA(Asn) + diphosphate in the cytoplasm. Asparaginyl-tRNA synthetase, encoded by DED81 [YHR019C].
- ATP + L-aspartate + tRNA(Asp) => AMP + Asp-tRNA(Asp) + diphosphate in the cytoplasm. Aspartyl-tRNA synthetase, encoded by DPS1 [YLL018C].
- ATP + L-cysteine + tRNA(Cys) => AMP + Cys-tRNA(Cys) + diphosphate in the cytoplasm. cysteinyl-tRNA synthetase, encoded by CRS1 [YNL247W].
- ATP + L-glutamine + tRNA(Gln) => AMP + diphosphate + Gln-tRNA(Gln) in the cytoplasm. glutaminyl-tRNA synthetase, encoded by GLN4 [YOR168W].
- ATP + L-glutamate + tRNA(Glu) => AMP + diphosphate + Glu-tRNA(Glu) in the cytoplasm. glutamyl-tRNA synthetase, encoded by GUS1 [YGL245W].
- ATP + L-histidine + tRNA(His) => AMP + diphosphate + His-tRNA(His) in the cytoplasm. histidyl-tRNA synthetase, encoded by HTS1 [YPR033C].
- ATP + L-isoleucine + tRNA(Ile) => AMP + diphosphate + Ile-tRNA(Ile) in the cytoplasm. isoleucyl-tRNA synthetase, encoded by ILS1 [YBL076C].
- ATP + L-leucine + tRNA(Leu) => AMP + diphosphate + Leu-tRNA(Leu) in the cytoplasm. leucyl-tRNA synthetase, encoded by CDC60 [YPL160W].
- ATP + L-lysine + tRNA(Lys) => AMP + diphosphate + Lys-tRNA(Lys) in the cytoplasm. lysyl-tRNA synthetase, encoded by KRS1 [YDR037W].
- 10-formyl-THF + Met-tRNA(Met) => fMet-tRNA(fMet) + H+ + THF in the cytoplasm. methionyl-tRNA formyltransferase, encoded by FMT1 [YBL013W]. alternative MetaNetX ID MNXR124973 (PR #220)
- ATP + L-methionine + tRNA(Met) => AMP + diphosphate + Met-tRNA(Met) in the cytoplasm. methionyl-tRNA synthetase, encoded by MES1 [YGR264C].
- ATP + L-phenylalanine + tRNA(Phe) => AMP + diphosphate + Phe-tRNA(Phe) in the cytoplasm. phenylalanyl-tRNA synthetase, encoded by FRS2 [YFL022C] and FRS1 [YLR060W].
- ATP + L-proline + tRNA(Pro) => AMP + diphosphate + Pro-tRNA(Pro) in the cytoplasm. prolyl-tRNA synthetase, encoded by YHR020W. model.S(601,719) curated (PR #222)
- ATP + L-serine + tRNA(Ser) => AMP + diphosphate + Ser-tRNA(Ser) in the cytoplasm. seryl-tRNA synthetase, encoded by SES1 [YDR023W] or DIA4 [YHR011W].
- ATP + L-threonine + tRNA(Thr) => AMP + diphosphate + Thr-tRNA(Thr) in the cytoplasm. threonyl-tRNA synthetase, encoded by THS1 [YIL078W].
- ATP + L-tryptophan + tRNA(Trp) => AMP + diphosphate + Trp-tRNA(Trp) in the cytoplasm. tryptophanyl-tRNA synthetase, encoded by WRS1 [YOL097C].
- ATP + L-valine + tRNA(Val) => AMP + diphosphate + Val-tRNA(Val) in the cytoplasm. valyl-tRNA synthetase, encoded by VAS1 [YGR094W].
- ATP + L-valine + tRNA(Val) => AMP + diphosphate + Val-tRNA(Val) in the cytoplasm. valyl-tRNA synthetase, encoded by VAS1 [YGR094W].
- H2O + Glycyl-tRNA(Ala) <=> H+ + L-glycine + tRNA(Ala) in the cytoplasm. D-aminoacyl-tRNA deacylase (DTD) (EC 3.1.1.96) (D-tyrosyl-tRNA(Tyr) deacylase) (Gly-tRNA(Ala) deacylase) (EC 3.1.1.-), encoded by DTD1 [YDL219W]. added after new annotation (PR #142) | model.S(601,3584) curated (PR #222)
- ATP + L-glycine + tRNA(Gly) => AMP + diphosphate + Gly-tRNA(Gly) in the cytoplasm. glycyl-tRNA synthetase, encoded by GRS1 [YBR121C] or GRS2 [YPR081C].
- ATP + L-alanine + tRNA(Ala) => Ala-tRNA(Ala) + AMP + diphosphate in the cytoplasm. alanyl-tRNA synthetase, encoded by ALA1 [YOR335C].
- H2O + D-tyrosyl-tRNA(Tyr) <=> H+ + tRNA(Tyr) + D-tyrosine in the cytoplasm. D-aminoacyl-tRNA deacylase (DTD) (EC 3.1.1.96) (D-tyrosyl-tRNA(Tyr) deacylase) (Gly-tRNA(Ala) deacylase) (EC 3.1.1.-), encoded by DTD1 [YDL219W]. added after new annotation (PR #142)
- ATP + L-tyrosine + tRNA(Tyr) => AMP + diphosphate + Tyr-tRNA(Tyr) in the cytoplasm. tyrosyl-tRNA synthetase, encoded by TYS1 [YGR185C].

Genes: ALA1, YDR341C, MSR1, DED81, DPS1, CRS1, GLN4, GUS1, GRS1, GRS2, HTS1, ILS1, CDC60, KRS1, FMT1, MES1, FRS2, FRS1, YHR020W, SES1, DIA4, THS1, WRS1, TYS1, VAS1, DTD1

Subsystem: tRNA metabolism